KBase model GCF_001955715.1: Exchange and demand reactions
Organism: Rhodoferax saidenbachensis
96 reactions.

Boundary reactions, extracellular space, leaves the system: Gly-Gln; Gly-Cys; L-Aspartate; D-Mannitol; L-methionine R-oxide; Sulfoacetate; hexanesulfonate; Gly-Met; Taurine; Spermidine; L-Cysteate; gly-asp-L; Vitamin B12; N-Acetyl-D-glucosamine; Fumarate; Gly-Phe; Ornithine; Thyminose; Glycerol-3-phosphate; Isethionate; Thiamin; D-Methionine; Sorbitol; Hg2+; Sucrose; Maltose; MOPS; Ala-His; Ursin; Cys-Gly; H2S2O3; L-Malate; Ala-Gln; L-Valine; Cd2+; Cbl; L-alanylglycine; Ala-Leu; L-Methionine S-oxide; L-Glutamate; GLUM; L-Histidine; L-Arabinose; Pb; L-Methionine; CO2; Succinate; Vitamin B12r; L-Arginine; Gly-Tyr; methanesulfonate; ala-L-asp-L; Gly-Leu; ala-L-glu-L; L-Lysine; Nitrate; gly-glu-L; met-L-ala-L; Xylose; Aminoethanol; L-Leucine; 4-Hydroxy-benzylalcohol; D-Ribose; gly-pro-L; PPi; Putrescine; TRHL; ethanesulfonate; Salicin; L-Isoleucine; Dulcose; D-Mannose; butanesulfonate; ala-L-Thr-L; Fe(III)dicitrate; gly-asn-L; Citrate; D-Fructose.

Boundary reactions, extracellular space, both ways: Ca2+; O2; H+; Sulfate; Mn2+; Cl-; fe3; K+; Co2+; Phosphate; Cu2+; Zn2+; Mg; D-Glucose; NH3; Na+; H2O.

Boundary reactions, cytosol, leaves the system: Biomass.